AGORA2 Aliivibrio fischeri ES114: Fructose and mannose metabolism
Organism: Aliivibrio fischeri ES114
5 reactions and 3 genes.

1. D-Fructose 1-Phosphate D-Glyceraldehyde-3-Phosphate-Lyase, EC 4.1.2.13
   D-Fructose 1-phosphate <=> Dihydroxyacetone phosphate + D-Glyceraldehyde  (cytosol)
   Genes: Aliivibrio_fischeri_ES114__.RAST.CDS.436
   Rhea 30854; KEGG R02568; MetaNetX MNXR99460

2. Hexokinase (D-Mannose:ATP), EC 2.7.1.1, 2.7.1.7
   ATP + D-Mannose => ADP + H+ + D-Mannose 6-phosphate  (cytosol)
   Rhea 11031; KEGG R01326; MetaNetX MNXR95795

3. Mannose-6-Phosphate Isomerase, EC 5.3.1.8
   D-Mannose 6-phosphate <=> D-Fructose 6-phosphate  (cytosol)
   Genes: Aliivibrio_fischeri_ES114__.RAST.CDS.3348
   KEGG R01819; MetaNetX MNXR101382

4. mannitol-1-phosphate 5-dehydrogenase, EC 1.1.1.17
   D-Mannitol 1-phosphate + NAD+ <=> D-Fructose 6-phosphate + H+ + NADH  (cytosol)
   MetaNetX MNXR83262

5. Alpha-galactosidase (EC 3.2.1.22)
   H2O + mannotriose (beta-1,4) <=> D-Galactose + Melibiose  (cytosol)
   Genes: Aliivibrio_fischeri_ES114__.RAST.CDS.2925
   MetaNetX MNXR79744